One subsystem of SRR9275498.asm1 (Gibbons-Lab/2021_microbiome_course_data), a genome-scale metabolic model of an organism or community that the file does not name: 3 reactions and 1 gene.
The model file names no subsystems; reactions are grouped by the subsystem or pathway that their identifiers have in BiGG, VMH, KEGG or MetaCyc, so a group may be only a fragment of its pathway.

1. Alpha-D-Glucose 1-epimerase
   D-Glucose <-> Beta-D-Glucose  (cytosol)

2. ATP D-glucose 6-phosphotransferase
   ATP + Beta-D-Glucose -> ADP + Beta D glucose 6 phosphate + H+  (cytosol)
   Genes: k141_73_266

3. Hexokinase (D-glucose:ATP)
   ATP + D-Glucose -> ADP + D-Glucose 6-phosphate + H+  (cytosol)
   Genes: k141_73_266

Subsystem: Carbohydrate Metabolism